Folate biosynthesis in Blochmannia vafer (strain BVAF)
Subsystem of Path2Models BMID000000142038, a genome-scale metabolic model of Blochmannia vafer (strain BVAF). It holds 19 reactions and 8 genes.
The model assigns no subsystems; reactions are grouped by the KEGG pathway of their KEGG reaction, so a group may be only a fragment of its pathway. Arrows are two-way because the pipeline did not curate directions.

1. dihydrofolate:NAD+ oxidoreductase (MNXR14999_i), EC 1.5.1.3
   H(+) + NADH(2-) + folate <=> dihydrofolate(2-) + NAD(+)  (intracellular)
   Genes: BVAF_125

2. 5,6,7,8-tetrahydrofolate:NAD+ oxidoreductase (MNXR14705_i), EC 1.5.1.3
   H(+) + NADH(2-) + dihydrofolate(2-) <=> (6S)-5,6,7,8-tetrahydrofolate + NAD(+)  (intracellular)
   Genes: BVAF_125

3. 5,6,7,8-tetrahydrofolate:NAD+ oxidoreductase (MNXR14706_i), EC 1.5.1.3
   2 H(+) + 2 NADH(2-) + folate <=> (6S)-5,6,7,8-tetrahydrofolate + 2 NAD(+)  (intracellular)
   Genes: BVAF_125

4. 5,6,7,8-tetrahydrofolate:NADP+ oxidoreductase (MNXR1561_i), EC 1.5.1.3
   H(+) + dihydrofolate(2-) + NADPH <=> NADP(+) + (6S)-5,6,7,8-tetrahydrofolate  (intracellular)
   Genes: BVAF_125

5. dihydrofolate:NADP+ oxidoreductase (MNXR2269_i), EC 1.5.1.3
   H(+) + NADPH + folate <=> dihydrofolate(2-) + NADP(+)  (intracellular)
   Genes: BVAF_125

6. 7,8-dihydropteroate:L-glutamate ligase (ADP-forming) (MNXR32670_i), EC 6.3.2.12, 6.3.2.17
   H(+) + dihydrofolate(2-) + ADP + phosphate <=> ATP + L-glutamate + 7,8-dihydropteroate  (intracellular)
   Genes: BVAF_495

7. 2-amino-4-hydroxy-6-hydroxymethyl-7,8-dihydropteridine-diphosphate:4-aminobenzoate 2-amino-4-hydroxydihydropteridine-6-methenyltransferase (MNXR55231_i), EC 2.5.1.15
   2-Amino-4-hydroxy-6-hydroxymethyl-7,8-dihydropteridine diphosphate + 4-aminobenzoate <=> diphosphate(3-) + 7,8-dihydropteroate  (intracellular)
   Genes: BVAF_099

8. 2-amino-4-hydroxy-6-hydroxymethyl-7,8-dihydropteridine:4-aminobenzoate 2-amino-4-hydroxydihydropteridine-6-methenyltransferase (MNXR1587_i), EC 2.5.1.15
   H2O + 7,8-dihydropteroate <=> 4-aminobenzoate + 2-amino-6-(hydroxymethyl)-7,8-dihydropteridin-4-ol  (intracellular)
   Genes: BVAF_099

9. ATP:2-amino-4-hydroxy-6-hydroxymethyl-7,8-dihydropteridine 6'-pyrophosphotransferase (MNXR55638_i), EC 2.7.6.3
   H(+) + 2-Amino-4-hydroxy-6-hydroxymethyl-7,8-dihydropteridine diphosphate + AMP <=> ATP + 2-amino-6-(hydroxymethyl)-7,8-dihydropteridin-4-ol  (intracellular)
   Genes: BVAF_151

10. 2-amino-4-hydroxy-6-(D-erythro-1,2,3-trihydroxypropyl)-7,8-dihydropteridine glycolaldehyde-lyase (MNXR1567_i), EC 4.1.2.25
   7,8-dihydroneopterin <=> glycolaldehyde + 2-amino-6-(hydroxymethyl)-7,8-dihydropteridin-4-ol  (intracellular)
   Genes: BVAF_061

11. 4-amino-4-deoxychorismate pyruvate-lyase (MNXR467_i), EC 4.1.3.38
   H(+) + pyruvate + 4-aminobenzoate <=> 4-amino-4-deoxychorismate(1-)  (intracellular)
   Genes: BVAF_405

12. chorismate:L-glutamine aminotransferase (MNXR30623_i), EC 2.6.1.85
   chorismate(2-) + L-glutamine zwitterion <=> 4-amino-4-deoxychorismate(1-) + L-glutamate  (intracellular)
   Genes: BVAF_444

13. Tetrahydrofolyl-[Glu](n):L-glutamate gamma-ligase (ADP-forming) (MNXR36005_i), EC 6.3.2.17
   Tetrahydrofolyl-[Glu](n) + ATP + L-glutamate <=> Tetrahydrofolyl-[Glu](n) + ADP + phosphate  (intracellular)
   Genes: BVAF_495

14. Tetrahydrofolate:L-glutamate gamma-ligase (ADP-forming) (MNXR55940_i), EC 6.3.2.17
   ATP + (6S)-5,6,7,8-tetrahydrofolate + L-glutamate <=> a tetrahydrofolate-glutamate + ADP + phosphate  (intracellular)
   Genes: BVAF_495

15. 5,6,7,8-tetrahydrofolate:NADP+ oxidoreductase (MNXR14707_i), EC 1.5.1.3
   2 H(+) + 2 NADPH + folate <=> 2 NADP(+) + (6S)-5,6,7,8-tetrahydrofolate  (intracellular)
   Genes: BVAF_125

16. 2-Amino-4-hydroxy-6-(erythro-1,2,3-trihydroxypropyl) dihydropteridine triphosphate hydrolase (MNXR59688_i), EC 3.5.4.16
   H(+) + H2O + 7,8-dihydroneopterin 3'-triphosphate(4-) <=> 2,5-Diamino-6-(5'-triphosphoryl-3',4'-trihydroxy-2'-oxopentyl)- amino-4-oxopyrimidine  (intracellular)
   Genes: BVAF_473

17. 2,5-Diaminopyrimidine nucleoside triphosphate mutase (MNXR59765_i), EC 3.5.4.16
   H(+) + triaminopyrimidine triphosphate <=> 2,5-Diamino-6-(5'-triphosphoryl-3',4'-trihydroxy-2'-oxopentyl)- amino-4-oxopyrimidine  (intracellular)
   Genes: BVAF_473

18. GTP 8,9-hydrolase (MNXR59148_i), EC 3.5.4.16
   H(+) + H2O + GTP <=> Formamidopyrimidine nucleoside triphosphate  (intracellular)
   Genes: BVAF_473

19. formamidopyrimidine nucleoside triphosphate amidohydrolase (MNXR59764_i), EC 3.5.4.16
   H2O + Formamidopyrimidine nucleoside triphosphate <=> 2 H(+) + formate + triaminopyrimidine triphosphate  (intracellular)
   Genes: BVAF_473

Genes: BVAF_125, BVAF_444, BVAF_405, BVAF_495, BVAF_099, BVAF_151, BVAF_061, BVAF_473